One subsystem of SRR9220600.asm1 (Gibbons-Lab/2021_microbiome_course_data), a genome-scale metabolic model of an organism or community that the file does not name: 17 reactions and 28 genes.
The model file names no subsystems; reactions are grouped by the subsystem or pathway that their identifiers have in BiGG, VMH, KEGG or MetaCyc, so a group may be only a fragment of its pathway.

reaction | equation | compartment | EC | gene rule | PMID
4-hydroxy-L-threonine aldolase | 4-Hydroxy-L-threonine ⇌ Glycolaldehyde + Glycine | cytosol | - | k141_88_153 | -
Glycine hydroxymethyltransferase, reversible | L-Serine + 5,6,7,8-Tetrahydrofolate ⇌ Glycine + H2O + 5,10-Methylenetetrahydrofolate | cytosol | 2.1.2.1 | k141_29_132 or k141_63_145 | -
Glycine C-acetyltransferase | Acetyl-CoA + Glycine ⇌ L-2-Amino-3-oxobutanoate + CoA | cytosol | 2.3.1.29, 2.3.1.37 | k141_36_12 | -
(S)-alpha-hydroxyglutarate dehydrogenase | (S)-2-Hydroxyglutarate + NAD+ ⇌ 2-Oxoglutarate + H+ + NADH | cytosol | 1.1.1.272, 1.1.1.399 | k141_35_150 | -
D-serine dehydrogenase | NADP+ + D-Serine ⇌ 2-Aminomalonate semialdehyde + H+ + NADPH | cytosol | - | k141_59_277 | -
L-serine dehydrogenase | NADP+ + L-Serine ⇌ 2-Aminomalonate semialdehyde + H+ + NADPH | cytosol | 1.1.1.276 | k141_59_277 | -
Glycerate kinase | ATP + (R)-Glycerate → D-Glycerate 2-phosphate + ADP + H+ | cytosol | 2.7.1.165, 2.7.1.31 | k141_65_131 or k141_92_42 | -
Homoserine dehydrogenase  NADH   irreversible | L-Aspartate 4-semialdehyde + H+ + NADH → L-Homoserine + NAD+ | cytosol | 1.1.1.3 | k141_105_8 | -
Phosphoglycerate dehydrogenase | 3-Phospho-D-glycerate + NAD+ → 3-Phosphohydroxypyruvate + H+ + NADH | cytosol | 1.1.1.95 | k141_35_150 or k141_41_18 or k141_68_527 | -
Phosphoserine transaminase | 3-Phosphohydroxypyruvate + L-Glutamate → 2-Oxoglutarate + O-Phospho-L-serine | cytosol | 2.6.1.52 | k141_88_117 | -
Phosphoserine phosphatase (L-serine) | H2O + O-Phospho-L-serine → Phosphate + L-Serine | cytosol | 3.1.3.3 | k141_24_125 or k141_39_67 | -
L-serine deaminase | L-Serine → Ammonium + Pyruvate | cytosol | 4.3.1.15, 4.3.1.17, 4.3.1.19 | k141_35_27 or k141_36_100 or k141_65_122 or k141_65_127 or k141_68_20 or k141_78_8 or (k141_35_27 and k141_68_20) | -
Phospho-L-serine phosphatase (periplasmic) | H2O + O-Phospho-L-serine → Phosphate + L-Serine | periplasm | 3.1.3.3 | k141_20_52 or k141_90_115 | -
Sarcosine oxidase | H2O + O2 + Sarcosine → Formaldehyde + Glycine + Hydrogen peroxide | cytosol | 1.5.3.1 | k141_131_41 or k141_29_135 | -
D-serine deaminase | D-Serine → Ammonium + Pyruvate | cytosol | 4.3.1.18 | k141_68_20 or k141_68_570 | -
S-2-hydroxyglutarate oxidase | (S)-2-Hydroxyglutarate + O2 → 2-Oxoglutarate + Hydrogen peroxide | cytosol | - | k141_4_107 | -
L-threonine dehydrogenase | NAD+ + L-Threonine → L-2-Amino-3-oxobutanoate + H+ + NADH | cytosol | 1.1.1.103 | k141_36_11 or k141_41_58 | -

Genes: k141_88_153, k141_35_150, k141_59_277, k141_29_132, k141_63_145, k141_36_12, k141_65_131, k141_92_42, k141_105_8, k141_41_18, k141_68_527, k141_88_117, k141_24_125, k141_39_67, k141_20_52, k141_90_115, k141_131_41, k141_29_135, k141_68_20, k141_68_570, k141_35_27, k141_36_100, k141_65_122, k141_65_127, k141_78_8, k141_4_107, k141_36_11, k141_41_58

Subsystem: Glycine and Serine Metabolism